Glutathione metabolism in Streptococcus pneumoniae serotype 2 (strain D39 / NCTC 7466)
Subsystem of Path2Models BMID000000140491, a genome-scale metabolic model of Streptococcus pneumoniae serotype 2 (strain D39 / NCTC 7466). It holds 10 reactions and 11 genes.
The model assigns no subsystems; reactions are grouped by the KEGG pathway of their KEGG reaction, so a group may be only a fragment of its pathway. Arrows are two-way because the pipeline did not curate directions.

1. 6-phospho-D-gluconate:NADP+ 2-oxidoreductase (decarboxylating), EC 1.1.1.-, 1.1.1.44
   CO(2) + D-ribulose 5-phosphate(2-) + NADPH <=> 6-phosphonatooxy-D-gluconate + NADP(+)  (intracellular)
   Genes: SPD_0343 or MetaCyc_GIX6_343_MONOMER

2. D-glucose-6-phosphate:NADP+ 1-oxidoreductase, EC 1.1.1.49
   H(+) + 6-O-phosphono-D-glucono-1,5-lactone + NADPH <=> NADP(+) + beta-D-glucose 6-phosphate(2-)  (intracellular)
   Genes: SPD_1100 or MetaCyc_GIX6_1100_MONOMER

3. glutathione:NADP+ oxidoreductase, EC 1.6.4.2, 1.8.1.7
   H(+) + glutathione disulfide(2-) + NADPH <=> NADP(+) + 2 glutathione  (intracellular)
   Genes: SPD_0685 or MetaCyc_GIX6_685_MONOMER

4. glutathione:hydrogen-peroxide oxidoreductase, EC 1.11.1.9
   hydrogen peroxide + 2 glutathione <=> glutathione disulfide(2-) + 2 H2O  (intracellular)
   Genes: SPD_0286 or MetaCyc_GIX6_286_MONOMER

5. glutathione:lipid-hydroperoxide oxidoreductase, EC 1.11.1.12
   lipid + glutathione disulfide(2-) + 2 H2O <=> alkyl hydroperoxide + 2 glutathione  (intracellular)
   Genes: MetaCyc_GIX6_286_MONOMER

6. S-adenosylmethioninamine:spermidine 3-aminopropyltransferase, EC 2.5.1.16, 2.5.1.22
   H(+) + 5'-S-methyl-5'-thioadenosine + spermine(4+) <=> spermidine(3+) + S-adenosylmethioninaminium  (intracellular)
   Genes: SPD_0811

7. S-adenosylmethioninamine:putrescine 3-aminopropyltransferase, EC 2.5.1.16
   H(+) + spermidine(3+) + 5'-S-methyl-5'-thioadenosine <=> putrescine + S-adenosylmethioninaminium  (intracellular)
   Genes: SPD_0811 or MetaCyc_GIX6_811_MONOMER

8. S-adenosylmethioninamine:cadaverine 3-aminopropyltransferase, EC 2.5.1.16
   H(+) + 5'-S-methyl-5'-thioadenosine + aminopropylcadaverine <=> S-adenosylmethioninaminium + cadaverine  (intracellular)
   Genes: SPD_0811

9. R04951, EC 3.4.11.1, 3.4.11.2, 3.4.11.23, 3.4.13.-
   H2O + R-S-Cysteinylglycine <=> S-alkyl-L-cysteine + glycine  (intracellular)
   Genes: SPD_0700

10. L-cysteinylglycine dipeptidase, EC 3.4.11.1, 3.4.11.2, 3.4.11.23, 3.4.13.-, 3.4.13.18, 3.4.13.3
   H2O + L-cysteinylglycine <=> glycine + L-cysteine zwitterion  (intracellular)
   Genes: SPD_0700